# Cardiolipin Biosynthesis CL(i-12:0/16:0/18:2(9Z,11Z)/18:2(9Z,11Z)) (SMP0315002)

Organism: Mus musculus
Category: Metabolite Pathway / Metabolic

## Summary
Cardiolipin (CL) is an important component of the inner mitochondrial membrane where it constitutes about 20% of the total lipid composition. It is essential for the optimal function of numerous enzymes that are involved in mitochondrial energy metabolism (Wikipedia). Cardiolipin biosynthesis occurs mainly in the mitochondria, but there also exists an alternative synthesis route for CDP-diacylglycerol that takes place in the endoplasmic reticulum. This second route may supplement this pathway. All membrane-localized enzymes are coloured dark green in the image. First, dihydroxyacetone phosphate (or glycerone phosphate) from glycolysis is used by the cytosolic enzyme glycerol-3-phosphate dehydrogenase [NAD(+)] to synthesize sn-glycerol 3-phosphate. Second, the mitochondrial outer membrane enzyme glycerol-3-phosphate acyltransferase esterifies an acyl-group to the sn-1 position of sn-glycerol 3-phosphate to form 1-acyl-sn-glycerol 3-phosphate (lysophosphatidic acid or LPA). Third, the enzyme 1-acyl-sn-glycerol-3-phosphate acyltransferase converts LPA into phosphatidic acid (PA or 1,2-diacyl-sn-glycerol 3-phosphate) by esterifying an acyl-group to the sn-2 position of the glycerol backbone. PA is then transferred to the inner mitochondrial membrane to continue cardiolipin synthesis. Fourth, magnesium-dependent phosphatidate cytidylyltransferase catalyzes the conversion of PA into CDP-diacylglycerol. Fifth, CDP-diacylglycerol--glycerol-3-phosphate 3-phosphatidyltransferase synthesizes phosphatidylglycerophosphate (PGP). Sixth, phosphatidylglycerophosphatase and protein-tyrosine phosphatase dephosphorylates PGP to form phosphatidylglycerol (PG). Last, cardiolipin synthase catalyzes the synthesis of cardiolipin by transferring a phosphatidyl group from a second CDP-diacylglycerol to PG. It requires a divalent metal cation cofactor.

## References
PMID 3027100, PMID 3755721, PMID 3015943, PMID 1721057, PMID 16682971, PMID 16141072